Biosynthesis of secondary metabolites - Swingsia samuiensis (part 2 of 2)
KEGG pathway ssam01110
Organism: Swingsia samuiensis (Prokaryotes > Bacteria > Alphaproteobacteria > Swingsia)
Projected from a reference pathway through KEGG orthologs, so not all of it need apply to this organism.

## Further reactions
* L-Arogenate <=> L-Tyrosine. L-Arogenate + NAD+ <=> L-Tyrosine + CO2 + NADH + H+ (R00732, EC 1.3.1.43). Catalysed by cyclohexadieny/prephenate dehydrogenase: E3D00_09630.
* L-Arogenate <=> L-Phenylalanine. L-Arogenate <=> L-Phenylalanine + H2O + CO2 (R00691, EC 4.2.1.51). Catalysed by prephenate dehydratase: E3D00_00310.
* L-Glutamate + L-Cysteine => gamma-L-Glutamyl-L-cysteine. ATP + L-Glutamate + L-Cysteine <=> ADP + Orthophosphate + gamma-L-Glutamyl-L-cysteine (R00894, EC 6.3.2.2). Catalysed by glutamate---cysteine ligase: E3D00_08805.
* trans,trans-Farnesyl diphosphate <=> di-trans,poly-cis-Undecaprenyl diphosphate. trans,trans-Farnesyl diphosphate + 8 Isopentenyl diphosphate <=> di-trans,poly-cis-Undecaprenyl diphosphate + 8 Diphosphate (R06447, EC 2.5.1.31). Catalysed by undecaprenyl diphosphate synthase: uppS (E3D00_08070).
* trans,trans-Farnesyl diphosphate <=> all-trans-Octaprenyl diphosphate. trans,trans-Farnesyl diphosphate + 5 Isopentenyl diphosphate <=> all-trans-Octaprenyl diphosphate + 5 Diphosphate (R09248, EC 2.5.1.90). Catalysed by octaprenyl-diphosphate synthase: E3D00_08890.
* Acyl-carrier protein + Malonyl-CoA <=> Malonyl-[acyl-carrier protein]. Malonyl-CoA + Acyl-carrier protein <=> CoA + Malonyl-[acyl-carrier protein] (R01626, EC 2.3.1.39). Catalysed by [acyl-carrier-protein] S-malonyltransferase: fabD (E3D00_09090).
* Acetyl-CoA <=> Malonyl-CoA. ATP + Acetyl-CoA + HCO3- <=> ADP + Orthophosphate + Malonyl-CoA (R00742, EC 6.4.1.2). Catalysed by acetyl-CoA carboxylase, biotin carboxylase subunit: accC (E3D00_07070); acetyl-CoA carboxylase carboxyl transferase subunit alpha: E3D00_07970; acetyl-CoA carboxylase carboxyl transferase subunit beta: E3D00_03860; acetyl-CoA carboxylase biotin carboxyl carrier protein: E3D00_07065.
* cis-beta-D-Glucosyl-2-hydroxycinnamate <=> cis-2-Hydroxycinnamate. cis-beta-D-Glucosyl-2-hydroxycinnamate + H2O <=> cis-2-Hydroxycinnamate + D-Glucose (R04998, EC 3.2.1.21). Catalysed by beta-glucosidase: E3D00_03470.
* Malonyl-CoA <=> Dodecanoyl-[acyl-carrier protein]. Malonyl-CoA + Acetyl-CoA <=> Dodecanoyl-[acyl-carrier protein] (R11671). Catalysed by 3-oxoacyl-[acyl-carrier protein] reductase: fabG (E3D00_09095); enoyl-[acyl-carrier protein] reductase I: fabI (E3D00_08860); [acyl-carrier-protein] S-malonyltransferase: fabD.
* L-Aspartate <=> Oxaloacetate. L-Aspartate + 2-Oxoglutarate <=> Oxaloacetate + L-Glutamate (R00355, EC 2.6.1.1). Catalysed by aspartate aminotransferase: E3D00_00960, E3D00_00965.
* Pyruvate <=> Phosphoenolpyruvate. ATP + Pyruvate <=> ADP + Phosphoenolpyruvate (R00200, EC 2.7.1.40). Catalysed by pyruvate kinase: pyk (E3D00_09625).
* Pyruvate <=> Acetyl-CoA. Pyruvate + CoA + NAD+ <=> Acetyl-CoA + CO2 + NADH + H+ (R00209, EC 1.2.1.104). Catalysed by pyruvate dehydrogenase E1 component subunit alpha: pdhA (E3D00_09810); pyruvate dehydrogenase E1 component subunit beta: E3D00_09815; dihydrolipoyl dehydrogenase: lpdA; pyruvate dehydrogenase E2 component (dihydrolipoyllysine-residue acetyltransferase): E3D00_09820.
* Sinapyl alcohol <=> Syringyl lignin (R03919, EC 1.11.1.21). Catalysed by catalase-peroxidase: katG (E3D00_02695).
* L-Tyrosine <=> 3-(4-Hydroxyphenyl)pyruvate. L-Tyrosine + 2-Oxoglutarate <=> 3-(4-Hydroxyphenyl)pyruvate + L-Glutamate (R00734, EC 2.6.1.1, 2.6.1.9). Catalysed by aspartate aminotransferase: E3D00_00960, E3D00_00965; histidinol-phosphate aminotransferase: E3D00_06815.
* Coniferyl alcohol <=> Guaiacyl lignin (R02596, EC 1.11.1.21). Catalysed by catalase-peroxidase: katG.
* 4-Coumaryl alcohol <=> p-Hydroxyphenyl lignin (R04007, EC 1.11.1.21). Catalysed by catalase-peroxidase: katG.
* Dimethylallyl diphosphate <=> tRNA containing 6-isopentenyladenosine. Dimethylallyl diphosphate + tRNA adenine <=> Diphosphate + tRNA containing 6-isopentenyladenosine (R01122, EC 2.5.1.75). Catalysed by tRNA dimethylallyltransferase: miaA (E3D00_04605).
* Dimethylallyl diphosphate <=> 1-Hydroxy-2-methyl-2-butenyl 4-diphosphate. Dimethylallyl diphosphate + 2 Oxidized ferredoxin + H2O <=> 1-Hydroxy-2-methyl-2-butenyl 4-diphosphate + 2 Reduced ferredoxin + 2 H+ (R08210, EC 1.17.7.4). Catalysed by 4-hydroxy-3-methylbut-2-en-1-yl diphosphate reductase: ispH.
* Menaquinone <=> Menaquinol. Menaquinone + H+ + NADH <=> Menaquinol + NAD+ (R02964, EC 1.6.5.2). Catalysed by NAD(P)H dehydrogenase (quinone): wrbA (E3D00_01210).
* Phylloquinol <=> Phylloquinone. Phylloquinone + NADH + H+ <=> Phylloquinol + NAD+ (R03816, EC 1.6.5.2). Catalysed by NAD(P)H dehydrogenase (quinone): wrbA.
* 2-Oxoglutarate <=> Succinyl-CoA. 2-Oxoglutarate + CoA + NAD+ <=> Succinyl-CoA + CO2 + NADH + H+ (R08549, EC 1.2.1.105). Catalysed by 2-oxoglutarate dehydrogenase E1 component: E3D00_05070; dihydrolipoyl dehydrogenase: lpdA; 2-oxoglutarate dehydrogenase E2 component (dihydrolipoamide succinyltransferase): sucB (E3D00_04535).
* L-Glutamate <=> 2-Oxoglutarate. 2 L-Glutamate + NADP+ <=> L-Glutamine + 2-Oxoglutarate + NADPH + H+ (R00114, EC 1.4.1.13). Catalysed by glutamate synthase (NADPH) large chain: gltB (E3D00_08255); glutamate synthase (NADPH) small chain: E3D00_08250.
* L-Glutamate <=> L-Glutamyl 5-phosphate. ATP + L-Glutamate <=> ADP + L-Glutamyl 5-phosphate (R00239, EC 2.7.2.11). Catalysed by glutamate 5-kinase: E3D00_00735.
* L-Glutamate <=> N-Acetyl-L-glutamate. Acetyl-CoA + L-Glutamate <=> CoA + N-Acetyl-L-glutamate (R00259, EC 2.3.1.1). Catalysed by glutamate N-acetyltransferase / amino-acid N-acetyltransferase: argJ (E3D00_06690).
* N-Acetyl-L-glutamate <=> N-Acetyl-L-glutamate 5-phosphate. ATP + N-Acetyl-L-glutamate <=> ADP + N-Acetyl-L-glutamate 5-phosphate (R02649, EC 2.7.2.8). Catalysed by acetylglutamate kinase: argB (E3D00_08155).
* Uroporphyrinogen I <=> Coproporphyrinogen I. Uroporphyrinogen I <=> Coproporphyrinogen I + 4 CO2 (R04972, EC 4.1.1.37). Catalysed by uroporphyrinogen decarboxylase: E3D00_04415.
* Heme <=> Heme O. Heme + H2O + trans,trans-Farnesyl diphosphate <=> Heme O + Diphosphate (R07411, EC 2.5.1.141). Catalysed by heme o synthase: E3D00_08305.
* 3-Phospho-D-glycerate <=> 3-Phospho-D-glyceroyl phosphate. ATP + 3-Phospho-D-glycerate <=> ADP + 3-Phospho-D-glyceroyl phosphate (R01512, EC 2.7.2.3). Catalysed by phosphoglycerate kinase: E3D00_02265.
* 3-Phospho-D-glycerate <=> 3-Phosphonooxypyruvate. 3-Phospho-D-glycerate + NAD+ <=> 3-Phosphonooxypyruvate + NADH + H+ (R01513, EC 1.1.1.95). Catalysed by D-3-phosphoglycerate dehydrogenase / 2-oxoglutarate reductase: serA (E3D00_00325).
* L-Serine <=> Pyruvate. L-Serine <=> Pyruvate + Ammonia (R00220, EC 4.3.1.19). Catalysed by threonine dehydratase: E3D00_01750.
* L-Serine <=> O-Phospho-L-serine. O-Phospho-L-serine + H2O <=> L-Serine + Orthophosphate (R00582, EC 3.1.3.3). Catalysed by phosphoserine phosphatase: serB (E3D00_04600).
* O-Phospho-L-serine <=> 3-Phosphonooxypyruvate. O-Phospho-L-serine + 2-Oxoglutarate <=> 3-Phosphonooxypyruvate + L-Glutamate (R04173, EC 2.6.1.52). Catalysed by phosphoserine aminotransferase: E3D00_06280.
* L-Cystathionine <=> L-Homocysteine. L-Cystathionine + H2O <=> L-Homocysteine + Ammonia + Pyruvate (R01286, EC 4.4.1.13). Catalysed by cysteine-S-conjugate beta-lyase: metC (E3D00_00335).
* L-Homocysteine <=> L-Methionine. 5-Methyltetrahydrofolate + L-Homocysteine <=> Tetrahydrofolate + L-Methionine (R00946, EC 2.1.1.13). Catalysed by 5-methyltetrahydrofolate--homocysteine methyltransferase: metH (E3D00_09215).
* 2-(2'-Methylthio)ethylmalic acid <=> 3-(2'-Methylthio)ethylmalic acid (R08620, EC 4.2.1.170). Catalysed by 3-isopropylmalate/(R)-2-methylmalate dehydratase large subunit: leuC.
* 2-Oxo-5-methylthiopentanoic acid <=> Homomethionine. 2-Oxo-5-methylthiopentanoic acid + L-Amino acid <=> Homomethionine + 2-Oxo acid (R08622, EC 2.6.1.-). Catalysed by branched-chain amino acid aminotransferase: E3D00_05060, E3D00_06990.
* 2-Phospho-D-glycerate <=> Phosphoenolpyruvate. 2-Phospho-D-glycerate <=> Phosphoenolpyruvate + H2O (R00658, EC 4.2.1.11). Catalysed by enolase 1/2/3: E3D00_09755.
* 2-Phospho-D-glycerate <=> 3-Phospho-D-glycerate (R01518, EC 5.4.2.11). Catalysed by 2,3-bisphosphoglycerate-dependent phosphoglycerate mutase: gpmA (E3D00_06870).
* Ammonia <=> L-Glutamine. L-Glutamine + H2O <=> L-Glutamate + Ammonia (R00256, EC 3.5.1.2, 6.3.5.5). Catalysed by glutaminase: E3D00_09190; carbamoyl-phosphate synthase large subunit: carB; carbamoyl-phosphate synthase small subunit: carA; phosphoribosylformylglycinamidine synthase subunit PurQ / glutaminase: purQ (E3D00_09880).
* L-Proline <=> (S)-1-Pyrroline-5-carboxylate. L-Proline + NAD+ <=> (S)-1-Pyrroline-5-carboxylate + NADH + H+ (R01248, EC 1.5.1.2). Catalysed by pyrroline-5-carboxylate reductase: E3D00_04795.
* L-Proline <=> (S)-1-Pyrroline-5-carboxylate. L-Proline + NADP+ <=> (S)-1-Pyrroline-5-carboxylate + NADPH + H+ (R01251, EC 1.5.1.2). Catalysed by pyrroline-5-carboxylate reductase: E3D00_04795.
* L-Proline <=> (S)-1-Pyrroline-5-carboxylate. L-Proline + Quinone <=> (S)-1-Pyrroline-5-carboxylate + Hydroquinone (R01253, EC 1.5.5.2). Catalysed by RHH-type transcriptional regulator, proline utilization regulon repressor / proline dehydrogenase / delta 1-pyrroline-5-carboxylate dehydrogenase: putA (E3D00_05300), putA (E3D00_09285).
* Phosphatidate <=> CDP-diacylglycerol. CDP-diacylglycerol + H2O <=> CMP + Phosphatidate (R01797, EC 3.6.1.26). Catalysed by CDP-diacylglycerol pyrophosphatase: E3D00_08620.
* CDP-diacylglycerol <=> Phosphatidylserine. CDP-diacylglycerol + L-Serine <=> CMP + Phosphatidylserine (R01800, EC 2.7.8.8). Catalysed by CDP-diacylglycerol---serine O-phosphatidyltransferase: E3D00_01585.
* Phosphatidylserine <=> Phosphatidylethanolamine. Phosphatidylserine <=> Phosphatidylethanolamine + CO2 (R02055, EC 4.1.1.65). Catalysed by phosphatidylserine decarboxylase: E3D00_01580.
* Phosphatidate <=> CDP-diacylglycerol. CTP + Phosphatidate <=> Diphosphate + CDP-diacylglycerol (R01799, EC 2.7.7.41). Catalysed by phosphatidate cytidylyltransferase: E3D00_08075.
* Phosphatidate <=> 1-Acyl-sn-glycerol 3-phosphate. Phosphatidate + CoA <=> 1-Acyl-sn-glycerol 3-phosphate + Acyl-CoA (R02241, EC 2.3.1.51). Catalysed by 1-acyl-sn-glycerol-3-phosphate acyltransferase: E3D00_01545.
* Phosphatidylethanolamine <=> Phosphatidyl-N-methylethanolamine. S-Adenosyl-L-methionine + Phosphatidylethanolamine <=> S-Adenosyl-L-homocysteine + Phosphatidyl-N-methylethanolamine (R02056, EC 2.1.1.17). Catalysed by phosphatidylethanolamine/phosphatidyl-N-methylethanolamine N-methyltransferase: E3D00_08295.
* Phosphatidyl-N-methylethanolamine <=> Phosphatidyl-N-dimethylethanolamine. S-Adenosyl-L-methionine + Phosphatidyl-N-methylethanolamine <=> S-Adenosyl-L-homocysteine + Phosphatidyl-N-dimethylethanolamine (R03424, EC 2.1.1.71). Catalysed by phosphatidylethanolamine/phosphatidyl-N-methylethanolamine N-methyltransferase: E3D00_08295.
* Phosphatidyl-N-dimethylethanolamine <=> Phosphatidylcholine. S-Adenosyl-L-methionine + Phosphatidyl-N-dimethylethanolamine <=> S-Adenosyl-L-homocysteine + Phosphatidylcholine (R01320, EC 2.1.1.71). Catalysed by phosphatidylethanolamine/phosphatidyl-N-methylethanolamine N-methyltransferase: E3D00_08295.
* ADP <=> ATP. ATP + NDP <=> ADP + Nucleoside triphosphate (R00331, EC 2.7.4.6). Catalysed by nucleoside-diphosphate kinase: E3D00_08570.
* L-Glutamate 5-semialdehyde <=> L-Glutamyl 5-phosphate. L-Glutamate 5-semialdehyde + Orthophosphate + NADP+ <=> L-Glutamyl 5-phosphate + NADPH + H+ (R03313, EC 1.2.1.41). Catalysed by glutamate-5-semialdehyde dehydrogenase: E3D00_04835.
* N-Acetyl-L-glutamate 5-semialdehyde <=> N-Acetyl-L-glutamate 5-phosphate. N-Acetyl-L-glutamate 5-semialdehyde + Orthophosphate + NADP+ <=> N-Acetyl-L-glutamate 5-phosphate + NADPH + H+ (R03443, EC 1.2.1.38). Catalysed by N-acetyl-gamma-glutamyl-phosphate reductase: argC (E3D00_06270).
* L-Ornithine <=> Putrescine. L-Ornithine <=> Putrescine + CO2 (R00670, EC 4.1.1.17). Catalysed by ornithine decarboxylase: E3D00_07045.
* S-Adenosylmethioninamine + Putrescine <=> Spermidine. S-Adenosylmethioninamine + Putrescine <=> 5'-Methylthioadenosine + Spermidine (R01920, EC 2.5.1.16). Catalysed by spermidine synthase: speE (E3D00_04630).
* sn-Glycerol 3-phosphate <=> Glycerone phosphate. sn-Glycerol 3-phosphate + NAD+ <=> Glycerone phosphate + NADH + H+ (R00842, EC 1.1.1.94). Catalysed by glycerol-3-phosphate dehydrogenase (NAD(P)+): E3D00_08365.
* sn-Glycerol 3-phosphate <=> Glycerone phosphate. sn-Glycerol 3-phosphate + NADP+ <=> Glycerone phosphate + NADPH + H+ (R00844, EC 1.1.1.94). Catalysed by glycerol-3-phosphate dehydrogenase (NAD(P)+): E3D00_08365.
* sn-Glycerol 3-phosphate <=> 1-Acyl-sn-glycerol 3-phosphate. Acyl phosphate + sn-Glycerol 3-phosphate <=> 1-Acyl-sn-glycerol 3-phosphate + Orthophosphate (R12241, EC 2.3.1.275). Catalysed by acyl phosphate:glycerol-3-phosphate acyltransferase: plsY (E3D00_03510).
* D-Ribulose 5-phosphate <=> D-Xylulose 5-phosphate (R01529, EC 5.1.3.1). Catalysed by ribulose-phosphate 3-epimerase: E3D00_05875.
* 2-Polyprenyl-6-methoxyphenol <=> 2-Polyprenyl-6-methoxy-1,4-benzoquinone. 2-Polyprenyl-6-methoxyphenol + Oxygen <=> 2-Polyprenyl-6-methoxy-1,4-benzoquinone + H2O (R08773, EC 1.14.13.-). Catalysed by 2-octaprenyl-6-methoxyphenol hydroxylase: E3D00_05580.
* 2-Polyprenyl-6-methoxy-1,4-benzoquinone <=> 2-Polyprenyl-3-methyl-6-methoxy-1,4-benzoquinone. 2-Polyprenyl-6-methoxy-1,4-benzoquinone + S-Adenosyl-L-methionine <=> 2-Polyprenyl-3-methyl-6-methoxy-1,4-benzoquinone + S-Adenosyl-L-homocysteine (R08774). Catalysed by demethylmenaquinone methyltransferase / 2-methoxy-6-polyprenyl-1,4-benzoquinol methylase: E3D00_10295.
* D-Fructose 1,6-bisphosphate <=> Glycerone phosphate + D-Glyceraldehyde 3-phosphate (R01068, EC 4.1.2.13). Catalysed by fructose-bisphosphate aldolase, class I: E3D00_09305.
* D-Glyceraldehyde 3-phosphate <=> 3-Phospho-D-glyceroyl phosphate. D-Glyceraldehyde 3-phosphate + Orthophosphate + NAD+ <=> 3-Phospho-D-glyceroyl phosphate + NADH + H+ (R01061, EC 1.2.1.12). Catalysed by glyceraldehyde 3-phosphate dehydrogenase (phosphorylating): gap (E3D00_02270).
* D-Glyceraldehyde 3-phosphate + D-Fructose 6-phosphate <=> D-Erythrose 4-phosphate + D-Xylulose 5-phosphate. D-Fructose 6-phosphate + D-Glyceraldehyde 3-phosphate <=> D-Erythrose 4-phosphate + D-Xylulose 5-phosphate (R01067, EC 2.2.1.1). Catalysed by transketolase: tkt (E3D00_06830).
* D-Glyceraldehyde 3-phosphate + Sedoheptulose 7-phosphate <=> D-Xylulose 5-phosphate + D-Ribose 5-phosphate. Sedoheptulose 7-phosphate + D-Glyceraldehyde 3-phosphate <=> D-Ribose 5-phosphate + D-Xylulose 5-phosphate (R01641, EC 2.2.1.1). Catalysed by transketolase: tkt.
* D-Ribose 5-phosphate <=> 5-Phospho-alpha-D-ribose 1-diphosphate. ATP + D-Ribose 5-phosphate <=> AMP + 5-Phospho-alpha-D-ribose 1-diphosphate (R01049, EC 2.7.6.1). Catalysed by ribose-phosphate pyrophosphokinase: E3D00_04175.
* D-Ribose 5-phosphate <=> D-Ribulose 5-phosphate (R01056, EC 5.3.1.6). Catalysed by ribose 5-phosphate isomerase A: rpiA (E3D00_06855).
* D-Glyceraldehyde 3-phosphate + Sedoheptulose 7-phosphate <=> D-Erythrose 4-phosphate + D-Fructose 6-phosphate. Sedoheptulose 7-phosphate + D-Glyceraldehyde 3-phosphate <=> D-Erythrose 4-phosphate + D-Fructose 6-phosphate (R08575, EC 2.2.1.2). Catalysed by transaldolase / glucose-6-phosphate isomerase: E3D00_06835.
* D-Fructose 6-phosphate <=> D-Fructose 1,6-bisphosphate. D-Fructose 1,6-bisphosphate + H2O <=> D-Fructose 6-phosphate + Orthophosphate (R00762, EC 3.1.3.11). Catalysed by fructose-1,6-bisphosphatase II / sedoheptulose-1,7-bisphosphatase: glpX (E3D00_02585).
* 2-Oxoadipate <=> Glutaryl-CoA. 2-Oxoadipate + CoA + NAD+ <=> Glutaryl-CoA + CO2 + NADH + H+ (R01933, EC 1.2.1.-). Catalysed by dihydrolipoyl dehydrogenase: lpdA; 2-oxoglutarate dehydrogenase E2 component (dihydrolipoamide succinyltransferase): sucB.
* Indole <=> L-Tryptophan. L-Serine + Indole <=> L-Tryptophan + H2O (R00674, EC 4.2.1.20). Catalysed by tryptophan synthase alpha chain: E3D00_03870; tryptophan synthase beta chain: trpB.
* S-Adenosyl-L-methionine <=> S-Adenosylmethioninamine. S-Adenosyl-L-methionine + H+ <=> S-Adenosylmethioninamine + CO2 (R00178, EC 4.1.1.50). Catalysed by S-adenosylmethionine decarboxylase: speD (E3D00_04625).
* Prephenate <=> 3-(4-Hydroxyphenyl)pyruvate. Prephenate + NAD+ <=> 3-(4-Hydroxyphenyl)pyruvate + CO2 + NADH + H+ (R01728, EC 1.3.1.12). Catalysed by cyclohexadieny/prephenate dehydrogenase: E3D00_09630.
* Isocitrate <=> 2-Oxoglutarate. Isocitrate + NAD+ <=> 2-Oxoglutarate + CO2 + NADH + H+ (R00709, EC 1.1.1.41). Catalysed by isocitrate dehydrogenase (NAD+): E3D00_03175.
* (S)-Malate <=> Fumarate. (S)-Malate <=> Fumarate + H2O (R01082, EC 4.2.1.2). Catalysed by fumarate hydratase, class II: E3D00_06540.
* D-Glucose 1-phosphate <=> alpha-D-Glucose 6-phosphate (R00959, EC 5.4.2.2). Catalysed by phosphoglucomutase: E3D00_05395.
* alpha-D-Glucose 6-phosphate <=> beta-D-Glucose 6-phosphate (R02739, EC 5.3.1.9). Catalysed by transaldolase / glucose-6-phosphate isomerase: E3D00_06835.
* beta-D-Glucose 6-phosphate <=> D-Glucono-1,5-lactone 6-phosphate. beta-D-Glucose 6-phosphate + NADP+ <=> D-Glucono-1,5-lactone 6-phosphate + NADPH + H+ (R02736, EC 1.1.1.363, 1.1.1.49). Catalysed by glucose-6-phosphate 1-dehydrogenase: zwf (E3D00_00750).
* D-Glucono-1,5-lactone 6-phosphate <=> 6-Phospho-D-gluconate. D-Glucono-1,5-lactone 6-phosphate + H2O <=> 6-Phospho-D-gluconate (R02035, EC 3.1.1.31). Catalysed by 6-phosphogluconolactonase: pgl (E3D00_06850); 6-phosphogluconolactonase: E3D00_00210.
* 6-Phospho-D-gluconate <=> D-Ribulose 5-phosphate. 6-Phospho-D-gluconate + NADP+ <=> D-Ribulose 5-phosphate + CO2 + NADPH + H+ (R01528, EC 1.1.1.44). Catalysed by 6-phosphogluconate dehydrogenase: gnd (E3D00_06840).
* 6-Phospho-D-gluconate <=> D-Ribulose 5-phosphate. 6-Phospho-D-gluconate + NAD+ <=> D-Ribulose 5-phosphate + CO2 + NADH + H+ (R10221, EC 1.1.1.343). Catalysed by 6-phosphogluconate dehydrogenase: gnd.
* beta-D-Glucose 6-phosphate <=> D-Glucono-1,5-lactone 6-phosphate. beta-D-Glucose 6-phosphate + NAD+ <=> D-Glucono-1,5-lactone 6-phosphate + NADH + H+ (R10907, EC 1.1.1.363). Catalysed by glucose-6-phosphate 1-dehydrogenase: zwf.
* alpha-D-Glucose 6-phosphate <=> beta-D-Fructose 6-phosphate (R02740, EC 5.3.1.9). Catalysed by transaldolase / glucose-6-phosphate isomerase: E3D00_06835.
* alpha-D-Glucose 6-phosphate <=> D-Fructose 6-phosphate (R13199, EC 5.3.1.9). Catalysed by transaldolase / glucose-6-phosphate isomerase: E3D00_06835.
* D-Glucose 1-phosphate <=> D-Glucose 6-phosphate (R08639, EC 5.4.2.2). Catalysed by phosphoglucomutase: E3D00_05395.
* D-Glucose 6-phosphate <=> D-Glucose. ATP + D-Glucose <=> ADP + D-Glucose 6-phosphate (R00299, EC 2.7.1.2). Catalysed by glucokinase: glk (E3D00_10240).
* D-Gluconic acid <=> 6-Phospho-D-gluconate. ATP + D-Gluconic acid <=> ADP + 6-Phospho-D-gluconate (R01737, EC 2.7.1.12). Catalysed by gluconokinase: E3D00_06860.
* D-Glucose <=> D-Glucono-1,5-lactone. D-Glucose + Ubiquinone <=> D-Glucono-1,5-lactone + Ubiquinol (R06620, EC 1.1.5.2). Catalysed by quinoprotein glucose dehydrogenase: E3D00_01470, E3D00_05155.
* D-Glucose 6-phosphate <=> D-Fructose 6-phosphate (R00771, EC 5.3.1.9). Catalysed by transaldolase / glucose-6-phosphate isomerase: E3D00_06835.
* 1D-myo-Inositol 3-phosphate <=> myo-Inositol. 1D-myo-Inositol 3-phosphate + H2O <=> myo-Inositol + Orthophosphate (R01187, EC 3.1.3.25). Catalysed by myo-inositol-1(or 4)-monophosphatase: E3D00_01335, E3D00_09120.
* L-Homoserine <=> O-Succinyl-L-homoserine. Succinyl-CoA + L-Homoserine <=> CoA + O-Succinyl-L-homoserine (R01777, EC 2.3.1.46). Catalysed by homoserine O-acetyltransferase/O-succinyltransferase: E3D00_01150.
* L-Threonine <=> Glycine. L-Threonine <=> Glycine + Acetaldehyde (R00751, EC 4.1.2.48). Catalysed by threonine aldolase: E3D00_05400.
* L-Threonine <=> 2-Oxobutanoate. L-Threonine <=> 2-Oxobutanoate + Ammonia (R00996, EC 4.3.1.19). Catalysed by threonine dehydratase: E3D00_01750.
* Fe-coproporphyrin III <=> Coproporphyrin III. Fe-coproporphyrin III + 2 H+ <=> Coproporphyrin III + Fe2+ (R11329, EC 4.99.1.9). Catalysed by protoporphyrin/coproporphyrin ferrochelatase: E3D00_05095.
* Aminofructose 6-phosphate <=> Iminoerythrose 4-phosphate. Aminofructose 6-phosphate + D-Ribose 5-phosphate <=> Iminoerythrose 4-phosphate + Sedoheptulose 7-phosphate (R06590, EC 2.2.1.1). Catalysed by transketolase: tkt.
* AMP <=> ADP. ATP + AMP <=> 2 ADP (R00127, EC 2.7.4.3). Catalysed by adenylate kinase: E3D00_01900.
* IMP <=> 1-(5'-Phosphoribosyl)-5-formamido-4-imidazolecarboxamide. IMP + H2O <=> 1-(5'-Phosphoribosyl)-5-formamido-4-imidazolecarboxamide (R01127, EC 3.5.4.10). Catalysed by phosphoribosylaminoimidazolecarboxamide formyltransferase / IMP cyclohydrolase: purH (E3D00_07095).
* IMP <=> Xanthosine 5'-phosphate. IMP + NAD+ + H2O <=> Xanthosine 5'-phosphate + NADH + H+ (R01130, EC 1.1.1.205). Catalysed by IMP dehydrogenase: guaB (E3D00_09690).
* Xanthosine 5'-phosphate <=> Xanthine. Xanthosine 5'-phosphate + Diphosphate <=> Xanthine + 5-Phospho-alpha-D-ribose 1-diphosphate (R02142, EC 2.4.2.22). Catalysed by xanthine phosphoribosyltransferase: E3D00_00890.
* Sulfate <=> Adenylyl sulfate. ATP + Sulfate <=> Diphosphate + Adenylyl sulfate (R00529, EC 2.7.7.4). Catalysed by bifunctional enzyme CysN/CysC: cysC (E3D00_04020).
* L-Asparagine <=> L-Aspartate. ATP + L-Aspartate + L-Glutamine + H2O <=> AMP + Diphosphate + L-Asparagine + L-Glutamate (R00578, EC 6.3.5.4). Catalysed by asparagine synthase (glutamine-hydrolysing): asnB (E3D00_08745).
* N-Acetylornithine <=> L-Ornithine. N-Acetylornithine + H2O <=> Acetate + L-Ornithine (R00669, EC 3.5.1.16). Catalysed by acetylornithine deacetylase: argE (E3D00_09930).
* Ethanol <=> Acetaldehyde. Ethanol + NADP+ <=> Acetaldehyde + NADPH + H+ (R00746, EC 1.1.1.2). Catalysed by alcohol dehydrogenase (NADP+): E3D00_03365.
* Ethanol <=> Acetaldehyde. Ethanol + NAD+ <=> Acetaldehyde + NADH + H+ (R00754, EC 1.1.1.1). Catalysed by S-(hydroxymethyl)glutathione dehydrogenase / alcohol dehydrogenase: E3D00_08995; alcohol dehydrogenase, propanol-preferring: adhP (E3D00_03950).
* 5-Phosphoribosylamine <=> 5-Phospho-alpha-D-ribose 1-diphosphate. 5-Phosphoribosylamine + Diphosphate + L-Glutamate <=> L-Glutamine + 5-Phospho-alpha-D-ribose 1-diphosphate + H2O (R01072, EC 2.4.2.14). Catalysed by amidophosphoribosyltransferase: E3D00_06525.
* L-Leucine <=> 4-Methyl-2-oxopentanoate. L-Leucine + 2-Oxoglutarate <=> 4-Methyl-2-oxopentanoate + L-Glutamate (R01090, EC 2.6.1.42). Catalysed by branched-chain amino acid aminotransferase: E3D00_05060, E3D00_06990.
* alpha-D-Glucose <=> beta-D-Glucose (R01602, EC 5.1.3.3). Catalysed by aldose 1-epimerase: E3D00_05570, E3D00_08280.
* beta-D-Glucose <=> beta-D-Glucose 6-phosphate. ATP + beta-D-Glucose <=> ADP + beta-D-Glucose 6-phosphate (R01600, EC 2.7.1.2). Catalysed by glucokinase: glk.
* Apo-[acyl-carrier protein] <=> Acyl-carrier protein. CoA + Apo-[acyl-carrier protein] <=> Adenosine 3',5'-bisphosphate + Acyl-carrier protein (R01625, EC 2.7.8.7). Catalysed by holo-[acyl-carrier protein] synthase: E3D00_08040.
* alpha-D-Glucose <=> alpha-D-Glucose 6-phosphate. ATP + alpha-D-Glucose <=> ADP + alpha-D-Glucose 6-phosphate (R01786, EC 2.7.1.2). Catalysed by glucokinase: glk.
* N-Acetylornithine <=> N-Acetyl-L-glutamate 5-semialdehyde. N-Acetylornithine + 2-Oxoglutarate <=> N-Acetyl-L-glutamate 5-semialdehyde + L-Glutamate (R02283, EC 2.6.1.11). Catalysed by acetylornithine/N-succinyldiaminopimelate aminotransferase: E3D00_03690.
* Prunasin <=> Mandelonitrile. Prunasin + H2O <=> Mandelonitrile + D-Glucose (R02558, EC 3.2.1.21). Catalysed by beta-glucosidase: E3D00_03470.
* Prunasin <=> Amygdalin. Prunasin + D-Glucose <=> Amygdalin + H2O (R02985, EC 3.2.1.21). Catalysed by beta-glucosidase: E3D00_03470.
* 5-Phosphoribosylamine <=> 5'-Phosphoribosylglycinamide. ATP + 5-Phosphoribosylamine + Glycine <=> ADP + Orthophosphate + 5'-Phosphoribosylglycinamide (R04144, EC 6.3.4.13). Catalysed by phosphoribosylamine---glycine ligase: purD (E3D00_07665).
* 5'-Phosphoribosylglycinamide <=> 5'-Phosphoribosyl-N-formylglycinamide. 10-Formyltetrahydrofolate + 5'-Phosphoribosylglycinamide <=> Tetrahydrofolate + 5'-Phosphoribosyl-N-formylglycinamide (R04325, EC 2.1.2.2). Catalysed by phosphoribosylglycinamide formyltransferase 1: E3D00_08595.
* 5'-Phosphoribosyl-N-formylglycinamide <=> 2-(Formamido)-N1-(5'-phosphoribosyl)acetamidine. ATP + 5'-Phosphoribosyl-N-formylglycinamide + L-Glutamine + H2O <=> ADP + Orthophosphate + 2-(Formamido)-N1-(5'-phosphoribosyl)acetamidine + L-Glutamate (R04463, EC 6.3.5.3). Catalysed by phosphoribosylformylglycinamidine synthase subunit PurS: purS (E3D00_09870); phosphoribosylformylglycinamidine synthase subunit PurQ / glutaminase: purQ; phosphoribosylformylglycinamidine synthase subunit PurL: purL (E3D00_09885).
* 2-(Formamido)-N1-(5'-phosphoribosyl)acetamidine <=> Aminoimidazole ribotide. ATP + 2-(Formamido)-N1-(5'-phosphoribosyl)acetamidine <=> ADP + Orthophosphate + Aminoimidazole ribotide (R04208, EC 6.3.3.1). Catalysed by phosphoribosylformylglycinamidine cyclo-ligase: E3D00_08600.
* Aminoimidazole ribotide <=> 5-Carboxyamino-1-(5-phospho-D-ribosyl)imidazole. ATP + Aminoimidazole ribotide + HCO3- <=> ADP + Orthophosphate + 5-Carboxyamino-1-(5-phospho-D-ribosyl)imidazole (R07404, EC 6.3.4.18). Catalysed by 5-(carboxyamino)imidazole ribonucleotide synthase: E3D00_10110.
* 5-Carboxyamino-1-(5-phospho-D-ribosyl)imidazole <=> 1-(5-Phospho-D-ribosyl)-5-amino-4-imidazolecarboxylate (R07405, EC 5.4.99.18). Catalysed by 5-(carboxyamino)imidazole ribonucleotide mutase: purE (E3D00_10115).
* 1-(5-Phospho-D-ribosyl)-5-amino-4-imidazolecarboxylate <=> 1-(5'-Phosphoribosyl)-5-amino-4-(N-succinocarboxamide)-imidazole. ATP + 1-(5-Phospho-D-ribosyl)-5-amino-4-imidazolecarboxylate + L-Aspartate <=> ADP + Orthophosphate + 1-(5'-Phosphoribosyl)-5-amino-4-(N-succinocarboxamide)-imidazole (R04591, EC 6.3.2.6). Catalysed by phosphoribosylaminoimidazole-succinocarboxamide synthase: E3D00_09865.
* 1-(5'-Phosphoribosyl)-5-amino-4-(N-succinocarboxamide)-imidazole <=> 1-(5'-Phosphoribosyl)-5-amino-4-imidazolecarboxamide. 1-(5'-Phosphoribosyl)-5-amino-4-(N-succinocarboxamide)-imidazole <=> Fumarate + 1-(5'-Phosphoribosyl)-5-amino-4-imidazolecarboxamide (R04559, EC 4.3.2.2). Catalysed by adenylosuccinate lyase: E3D00_09860.
* 1-(5'-Phosphoribosyl)-5-amino-4-imidazolecarboxamide <=> 1-(5'-Phosphoribosyl)-5-formamido-4-imidazolecarboxamide. 10-Formyltetrahydrofolate + 1-(5'-Phosphoribosyl)-5-amino-4-imidazolecarboxamide <=> Tetrahydrofolate + 1-(5'-Phosphoribosyl)-5-formamido-4-imidazolecarboxamide (R04560, EC 2.1.2.3). Catalysed by phosphoribosylaminoimidazolecarboxamide formyltransferase / IMP cyclohydrolase: purH.
* 2-Octaprenyl-6-methoxy-1,4-benzoquinone <=> 2-Octaprenyl-3-methyl-6-methoxy-1,4-benzoquinone. 2-Octaprenyl-6-methoxy-1,4-benzoquinone + S-Adenosyl-L-methionine <=> 2-Octaprenyl-3-methyl-6-methoxy-1,4-benzoquinone + S-Adenosyl-L-homocysteine (R04990). Catalysed by demethylmenaquinone methyltransferase / 2-methoxy-6-polyprenyl-1,4-benzoquinol methylase: E3D00_10295.
* 2-Octaprenyl-3-methyl-5-hydroxy-6-methoxy-1,4-benzoquinone <=> Ubiquinone-8. 2-Octaprenyl-3-methyl-5-hydroxy-6-methoxy-1,4-benzoquinone + S-Adenosyl-L-methionine <=> Ubiquinone-8 + S-Adenosyl-L-homocysteine (R05614, EC 2.1.1.64). Catalysed by 2-polyprenyl-6-hydroxyphenyl methylase / 3-demethylubiquinone-9 3-methyltransferase: ubiG.
* Diplopterol <=> Squalene. Squalene + H2O <=> Diplopterol (R07323, EC 4.2.1.129). Catalysed by squalene-hopene/tetraprenyl-beta-curcumene cyclase: shc (E3D00_09665).
* Ethanol <=> Acetaldehyde. Ethanol + Ubiquinone <=> Acetaldehyde + Ubiquinol (R09479, EC 1.1.5.5). Catalysed by alcohol dehydrogenase (quinone), dehydrogenase subunit: E3D00_02245; alcohol dehydrogenase (quinone), cytochrome c subunit: E3D00_02240, E3D00_03725.
* UDP-glucose <=> D-Glucose 1-phosphate. UTP + D-Glucose 1-phosphate <=> Diphosphate + UDP-glucose (R00289, EC 2.7.7.9). Catalysed by UTP--glucose-1-phosphate uridylyltransferase: galU (E3D00_00230).
* D-Fructose <=> D-Fructose 6-phosphate. ATP + D-Fructose <=> ADP + D-Fructose 6-phosphate (R00760, EC 2.7.1.4). Catalysed by fructokinase: E3D00_01590.
* Enzyme N6-(dihydrolipoyl)lysine + NAD+ <=> Enzyme N6-(lipoyl)lysine + NADH + H+ (R07618, EC 1.8.1.4). Catalysed by dihydrolipoyl dehydrogenase: lpdA.

## Other genes on the map
* E3D00_04575: alpha-keto acid decarboxylase family protein [K01568; EC 4.1.1.1]
* plsX (E3D00_00575): phosphate acyltransferase PlsX [K03621; EC 2.3.1.274]

## Modules complete in this genome
* Valine/isoleucine biosynthesis, pyruvate => valine / 2-oxobutanoate => isoleucine (M00019)
* Cysteine biosynthesis, serine => cysteine (M00021)
* Shikimate pathway, phosphoenolpyruvate + erythrose-4P => chorismate (M00022)
* Tryptophan biosynthesis, chorismate => tryptophan (M00023)
* Threonine biosynthesis, aspartate => homoserine => threonine (M00018)
* Leucine biosynthesis, 2-oxoisovalerate => 2-oxoisocaproate (M00432)
* dTDP-L-Rha biosynthesis, Glc-1P => dTDP-L-Rha (M00793)
